Nucleotide salvage pathway in Escherichia coli KTE177
Subsystem of AGORA2 Escherichia coli KTE177, a genome-scale metabolic model of Escherichia coli KTE177, version 2.01. It holds 4 reactions and 6 genes.

- Adenine + 5-Phospho-alpha-D-ribose 1-diphosphate => AMP + Diphosphate in the cytosol. Adenine Phosphoribosyltransferase (EC 2.4.2.7, 2.4.2.8), encoded by WP_000127356.1 or WKU_RS21125.
- Guanine + 5-Phospho-alpha-D-ribose 1-diphosphate => GMP + Diphosphate in the cytosol. Guanine Phosphoribosyltransferase (EC 2.4.2.22, 2.4.2.7, 2.4.2.8), encoded by WKU_RS22800 or WKU_RS22170.
- Hypoxanthine + 5-Phospho-alpha-D-ribose 1-diphosphate => IMP + Diphosphate in the cytosol. Hypoxanthine Phosphoribosyltransferase (Hypoxanthine) (EC 2.4.2.8), encoded by WKU_RS22800.
- 5-Phospho-alpha-D-ribose 1-diphosphate + uracil => Diphosphate + UMP in the cytosol. uracil phosphoribosyltransferase (EC 2.4.2.9), encoded by unknown gene and (WP_001295473.1 or WKU_RS10915).

Genes: WP_000127356.1, WKU_RS21125, WKU_RS22800, WKU_RS22170, WP_001295473.1, WKU_RS10915